One subsystem of . (ModelSEED/MicrobiomeNotebooks), a genome-scale metabolic model of Bacteroides ovatus ATCC 8483: 7 reactions and 6 genes.
The model file names no subsystems; reactions are grouped by the subsystem or pathway that their identifiers have in BiGG, VMH, KEGG or MetaCyc, so a group may be only a fragment of its pathway.

- ATP + BIOT → PPi + Biotinyl-5-AMP in the cytosol. Biotin:CoA ligase (AMP-forming) (EC 6.2.1.11, 6.3.4.10, 6.3.4.11), encoded by EMALNL_00445.
- Biotinyl-5-AMP + Apo-[carboxylase] ⇌ AMP + H+ + Holo-[carboxylase] in the cytosol. Biotinyl-5'-AMP:apo-[carboxylase] ligase (AMP-forming) (EC 6.3.4.10, 6.3.4.11, 6.3.4.15), encoded by EMALNL_00445.
- L-Alanine + H+ + Pimeloyl-CoA → CoA + CO2 + 8-Amino-7-oxononanoate in the cytosol. 6-Carboxyhexanoyl-CoA:L-alanine C-carboxyhexanoyltransferase (decarboxylating) (EC 2.3.1.47), encoded by EMALNL_17860 or EMALNL_21430.
- S-Adenosyl-L-methionine + 8-Amino-7-oxononanoate ⇌ 7-8-Diaminononanoate + S-Adenosyl-4-methylthio-2-oxobutanoate in the cytosol. S-Adenosyl-L-methionine:8-amino-7-oxononanoate aminotransferase (EC 2.6.1.62), encoded by EMALNL_21425.
- ATP + CO2 + 7-8-Diaminononanoate → ADP + Phosphate + 3 H+ + Dethiobiotin in the cytosol. 7,8-Diaminononanoate:carbon-dioxide cyclo-ligase (EC 6.3.3.3), encoded by EMALNL_21445.
- H2O + O-[S-(6-methoxycarbonylhexanoyl)pantetheine-4'-phosphoryl]-L-serine(1-) residue ⇌ Methanol + 7-Hydroxy-7-oxoheptanoyl-[acyl-carrier protein] in the cytosol. pimelyl-[acyl-carrier protein] methyl ester hydrolase (EC 3.1.1.85), encoded by EMALNL_21435.
- L-Alanine + H+ + 7-Hydroxy-7-oxoheptanoyl-[acyl-carrier protein] → CO2 + 8-Amino-7-oxononanoate + ACP in the cytosol. RXN-11484 (EC 2.3.1.47), encoded by EMALNL_17860 or EMALNL_21430.

Genes: EMALNL_00445, EMALNL_21425, EMALNL_21445, EMALNL_17860, EMALNL_21430, EMALNL_21435

Subsystem: Biotin metabolism